Path2Models BMID000000140413: Fatty acid biosynthesis
Organism: Pirellula staleyi (strain ATCC 27377 / DSM 6068 / ICPB 4128)
44 reactions and 25 genes.
The model assigns no subsystems; reactions are grouped by the KEGG pathway of their KEGG reaction, so a group may be only a fragment of its pathway. Arrows are two-way because the pipeline did not curate directions.

- H(+) + NADH(2-) + (2E)-Octadecenoyl-[acp] <=> Octadecanoyl-[acyl-carrier protein] + NAD(+) in the intracellular. R07765 (EC 1.3.1.93), encoded by Psta_2455 or Psta_4248.
- Oleoyl-[acyl-carrier protein] + 2 H2O + an oxidized electron acceptor <=> Octadecanoyl-[acyl-carrier protein] + AH2 + dioxygen in the intracellular. Acyl-[acyl-carrier-protein],hydrogen-donor:oxygen oxidoreductase (EC 1.14.19.2), encoded by Psta_0590 or Psta_3878.
- H(+) + NADH(2-) + trans-Hexadec-2-enoyl-[acp] <=> NAD(+) + palmitoyl-[acyl-carrier protein] in the intracellular. Hexadecanoyl-[acyl-carrier protein]:malonyl-CoA C-acyltransferase(decarboxylating, oxoacyl- and enoyl-reducing) (EC 1.3.1.9, 2.3.1.86), encoded by Psta_2455 or Psta_4248.
- CO(2) + 3-Oxostearoyl-[acp] + holo-[acyl-carrier protein] <=> carboxyacetyl-[acyl-carrier protein] + palmitoyl-[acyl-carrier protein] in the intracellular. R07762 (EC 2.3.1.179, 2.3.1.199, 2.3.1.41), encoded by Psta_0246 or Psta_1590 or Psta_4243.
- H(+) + trans-Hexadec-2-enoyl-[acp] + NADPH <=> NADP(+) + palmitoyl-[acyl-carrier protein] in the intracellular. Hexadecanoyl-[acyl-carrier protein:malonyl-CoA C-acyltransferase(decarboxylating, oxoacyl- and enoyl-reducing and thioester-hydrolysing) (EC 1.3.1.10, 2.3.1.85), encoded by Psta_2455 or Psta_4248.
- H(+) + 3-Oxostearoyl-[acp] + NADPH <=> 3-Hydroxyoctadecanoyl-[acp] + NADP(+) in the intracellular. R07763 (EC 1.1.1.100), encoded by Psta_0024 or Psta_1726 or Psta_2317 or Psta_2635 or Psta_4362.
- H2O + (2E)-Octadecenoyl-[acp] <=> 3-Hydroxyoctadecanoyl-[acp] in the intracellular. R07764 (EC 4.2.1.134), encoded by Psta_0227 or Psta_1587 or Psta_1589 or Psta_4247.
- H(+) + 3-oxopalmitoyl-[acyl-carrier protein] + NADPH <=> (3R)-3-Hydroxypalmitoyl-[acyl-carrier protein] + NADP(+) in the intracellular. (3R)-3-Hydroxypalmitoyl-[acyl-carrier-protein]:NADP+ oxidoreductase (EC 1.1.1.100, 2.3.1.85, 2.3.1.86), encoded by Psta_0024 or Psta_1726 or Psta_2317 or Psta_2635 or Psta_4362.
- H2O + trans-Hexadec-2-enoyl-[acp] <=> (3R)-3-Hydroxypalmitoyl-[acyl-carrier protein] in the intracellular. (3R)-3-Hydroxypalmitoyl-[acyl-carrier-protein] hydro-lyase (EC 2.3.1.85, 2.3.1.86, 4.2.1.59, 4.2.1.61), encoded by Psta_0227 or Psta_1587 or Psta_1589 or Psta_4247.
- H(+) + 3-Oxotetradecanoyl-[acp] + NADPH <=> (3R)-3-Hydroxytetradecanoyl-[acyl-carrier protein] + NADP(+) in the intracellular. (3R)-3-Hydroxytetradecanoyl-[acyl-carrier-protein]:NADP+ oxidoreductase (EC 1.1.1.100, 2.3.1.85, 2.3.1.86), encoded by Psta_0024 or Psta_1726 or Psta_2317 or Psta_2635 or Psta_4362.
- H2O + trans-Tetradec-2-enoyl-[acp] <=> (3R)-3-Hydroxytetradecanoyl-[acyl-carrier protein] in the intracellular. (3R)-3-Hydroxypalmitoyl-[acyl-carrier-protein] hydro-lyase (EC 2.3.1.85, 2.3.1.86, 4.2.1.59, 4.2.1.61), encoded by Psta_0227 or Psta_1587 or Psta_1589 or Psta_4247.
- H(+) + 3-Oxododecanoyl-[acp] + NADPH <=> (R)-3-Hydroxydodecanoyl-[acp] + NADP(+) in the intracellular. (3R)-3-Hydroxydodecanoyl-[acyl-carrier-protein]:NADP+ oxidoreductase (EC 1.1.1.100, 2.3.1.85, 2.3.1.86), encoded by Psta_0024 or Psta_1726 or Psta_2317 or Psta_2635 or Psta_4362.
- H2O + trans-Dodec-2-enoyl-[acp] <=> (R)-3-Hydroxydodecanoyl-[acp] in the intracellular. (3R)-3-Hydroxybutanoyl-[acyl-carrier-protein] hydro-lyase (EC 2.3.1.85, 2.3.1.86, 4.2.1.58, 4.2.1.59, 4.2.1.60, 4.2.1.61), encoded by Psta_0227 or Psta_1587 or Psta_1589 or Psta_4247.
- H(+) + 3-Oxodecanoyl-[acp] + NADPH <=> (3R)-3-Hydroxydecanoyl-[acyl-carrier protein] + NADP(+) in the intracellular. (3R)-3-Hydroxydecanoyl-[acyl-carrier-protein]:NADP+ oxidoreductase (EC 1.1.1.100, 2.3.1.85, 2.3.1.86), encoded by Psta_0024 or Psta_1726 or Psta_2317 or Psta_2635 or Psta_4362.
- H2O + trans-Dec-2-enoyl-[acp] <=> (3R)-3-Hydroxydecanoyl-[acyl-carrier protein] in the intracellular. (3R)-3-Hydroxybutanoyl-[acyl-carrier-protein] hydro-lyase (EC 2.3.1.85, 2.3.1.86, 4.2.1.58, 4.2.1.59, 4.2.1.60, 4.2.1.61), encoded by Psta_0227 or Psta_1587 or Psta_1589 or Psta_4247.
- H(+) + 3-Oxooctanoyl-[acp] + NADPH <=> (3R)-3-Hydroxyoctanoyl-[acyl-carrier protein] + NADP(+) in the intracellular. (3R)-3-Hydroxyoctanoyl-[acyl-carrier-protein]:NADP+ oxidoreductase (EC 1.1.1.100, 2.3.1.85, 2.3.1.86), encoded by Psta_0024 or Psta_1726 or Psta_2317 or Psta_2635 or Psta_4362.
- H2O + trans-Oct-2-enoyl-[acp] <=> (3R)-3-Hydroxyoctanoyl-[acyl-carrier protein] in the intracellular. (3R)-3-Hydroxybutanoyl-[acyl-carrier-protein] hydro-lyase (EC 2.3.1.85, 2.3.1.86, 4.2.1.58, 4.2.1.59, 4.2.1.61), encoded by Psta_0227 or Psta_1587 or Psta_1589 or Psta_4247.
- H(+) + 3-Oxohexanoyl-[acp] + NADPH <=> (R)-3-Hydroxyhexanoyl-[acp] + NADP(+) in the intracellular. (3R)-3-Hydroxyhexanoyl-[acyl-carrier-protein]:NADP+ oxidoreductase (EC 1.1.1.100, 2.3.1.85, 2.3.1.86), encoded by Psta_0024 or Psta_1726 or Psta_2317 or Psta_2635 or Psta_4362.
- H2O + trans-Hex-2-enoyl-[acp] <=> (R)-3-Hydroxyhexanoyl-[acp] in the intracellular. (3R)-3-Hydroxybutanoyl-[acyl-carrier-protein] hydro-lyase (EC 2.3.1.85, 2.3.1.86, 4.2.1.58, 4.2.1.59), encoded by Psta_0227 or Psta_1587 or Psta_1589 or Psta_4247.
- H(+) + acetoacetyl-[acyl-carrier protein] + NADPH <=> NADP(+) + (3R)-3-Hydroxybutanoyl-[acyl-carrier protein] in the intracellular. (3R)-3-Hydroxybutanoyl-[acyl-carrier protein]:NADP+ oxidoreductase (EC 1.1.1.100, 2.3.1.85, 2.3.1.86), encoded by Psta_0024 or Psta_1726 or Psta_2317 or Psta_2635 or Psta_4362.
- H2O + But-2-enoyl-[acyl-carrier protein] <=> (3R)-3-Hydroxybutanoyl-[acyl-carrier protein] in the intracellular. (3R)-3-Hydroxybutanoyl-[acyl-carrier-protein] hydro-lyase (EC 4.2.1.58, 4.2.1.59), encoded by Psta_0227 or Psta_1587 or Psta_1589 or Psta_4247.
- H(+) + trans-Tetradec-2-enoyl-[acp] + NADPH <=> NADP(+) + myristoyl-[acyl-carrier protein] in the intracellular. Tetradecanoyl-[acyl-carrier protein]:malonyl-CoA C-acyltransferase(decarboxylating, oxoacyl- and enoyl-reducing and thioester-hydrolysing) (EC 1.3.1.10, 2.3.1.85), encoded by Psta_2455 or Psta_4248.
- CO(2) + 3-oxopalmitoyl-[acyl-carrier protein] + holo-[acyl-carrier protein] <=> carboxyacetyl-[acyl-carrier protein] + myristoyl-[acyl-carrier protein] in the intracellular. Tetradecanoyl-[acyl-carrier protein]:malonyl-[acyl-carrier-protein] C-acyltransferase (decarboxylating) (EC 2.3.1.179, 2.3.1.180, 2.3.1.41, 2.3.1.85, 2.3.1.86), encoded by Psta_0246 or Psta_1590 or Psta_4243.
- acetyl-[acyl-carrier protein] + carboxyacetyl-[acyl-carrier protein] <=> acetoacetyl-[acyl-carrier protein] + CO(2) + holo-[acyl-carrier protein] in the intracellular. Acyl-[acyl-carrier-protein]:malonyl-[acyl-carrier-protein] C-acyltransferase (decarboxylating) (EC 2.3.1.179, 2.3.1.180, 2.3.1.41, 2.3.1.85, 2.3.1.86), encoded by Psta_3869 or Psta_4249 or Psta_4754 or Psta_0246 or Psta_1590 or Psta_4243.
- CoA + acetyl-[acyl-carrier protein] <=> acetyl-CoA(4-) + holo-[acyl-carrier protein] in the intracellular. acetyl-CoA:[acyl-carrier-protein] S-acetyltransferase (EC 2.3.1.179, 2.3.1.180, 2.3.1.38, 2.3.1.41, 2.3.1.85, 2.3.1.86), encoded by Psta_3869 or Psta_4249 or Psta_4754.
- CO(2) + 3-Oxotetradecanoyl-[acp] + holo-[acyl-carrier protein] <=> carboxyacetyl-[acyl-carrier protein] + a dodecanoyl-[acp] in the intracellular. dodecanoyl-[acyl-carrier-protein]:malonyl-[acyl-carrier-protein] C-acyltransferase (decarboxylating) (EC 2.3.1.179, 2.3.1.180, 2.3.1.41, 2.3.1.85, 2.3.1.86), encoded by Psta_0246 or Psta_1590 or Psta_4243.
- H(+) + NADH(2-) + trans-Dodec-2-enoyl-[acp] <=> a dodecanoyl-[acp] + NAD(+) in the intracellular. Dodecanoyl-[acyl-carrier protein]:malonyl-CoA C-acyltransferase(decarboxylating, oxoacyl- and enoyl-reducing) (EC 1.3.1.9, 2.3.1.86), encoded by Psta_2455 or Psta_4248.
- H(+) + trans-Dodec-2-enoyl-[acp] + NADPH <=> NADP(+) + a dodecanoyl-[acp] in the intracellular. Dodecanoyl-[acyl-carrier protein]: malonyl-CoA C-acyltransferase(decarboxylating, oxoacyl- and enoyl-reducing and thioester-hydrolysing) (EC 1.3.1.10, 2.3.1.85), encoded by Psta_2455 or Psta_4248.
- H(+) + trans-Dec-2-enoyl-[acp] + NADPH <=> decanoyl-[acyl-carrier protein] + NADP(+) in the intracellular. Decanoyl-[acyl-carrier protein]:malonyl-CoA C-acyltransferase(decarboxylating, oxoacyl- and enoyl-reducing and thioester-hydrolysing) (EC 1.3.1.10, 2.3.1.85), encoded by Psta_2455 or Psta_4248.
- CO(2) + 3-Oxododecanoyl-[acp] + holo-[acyl-carrier protein] <=> decanoyl-[acyl-carrier protein] + carboxyacetyl-[acyl-carrier protein] in the intracellular. Decanoyl-[acyl-carrier protein]:malonyl-[acyl-carrier-protein] C-acyltransferase (decarboxylating) (EC 2.3.1.179, 2.3.1.180, 2.3.1.41, 2.3.1.85, 2.3.1.86), encoded by Psta_0246 or Psta_1590 or Psta_4243.
- H(+) + NADH(2-) + trans-Dec-2-enoyl-[acp] <=> decanoyl-[acyl-carrier protein] + NAD(+) in the intracellular. Decanoyl-[acyl-carrier protein]:malonyl-CoA C-acyltransferase(decarboxylating, oxoacyl- and enoyl-reducing) (EC 1.3.1.9, 2.3.1.86), encoded by Psta_2455 or Psta_4248.
- H(+) + NADH(2-) + trans-Tetradec-2-enoyl-[acp] <=> myristoyl-[acyl-carrier protein] + NAD(+) in the intracellular. Tetradecanoyl-[acyl-carrier protein]:malonyl-CoA C-acyltransferase(decarboxylating, oxoacyl- and enoyl-reducing) (EC 1.3.1.9, 2.3.1.86), encoded by Psta_2455 or Psta_4248.
- H(+) + NADH(2-) + trans-Oct-2-enoyl-[acp] <=> NAD(+) + octanoyl-[acyl-carrier protein] in the intracellular. Octanoyl-[acyl-carrier protein]:malonyl-CoA C-acyltransferase(decarboxylating, oxoacyl- and enoyl-reducing) (EC 1.3.1.9, 2.3.1.86), encoded by Psta_2455 or Psta_4248.
- H(+) + NADH(2-) + trans-Hex-2-enoyl-[acp] <=> Hexanoyl-[acp] + NAD(+) in the intracellular. Hexanoyl-[acyl-carrier protein]:malonyl-CoA C-acyltransferase(decarboxylating, oxoacyl- and enoyl-reducing) (EC 1.3.1.9, 2.3.1.86), encoded by Psta_2455 or Psta_4248.
- CO(2) + 3-Oxooctanoyl-[acp] + holo-[acyl-carrier protein] <=> carboxyacetyl-[acyl-carrier protein] + Hexanoyl-[acp] in the intracellular. hexanoyl-[acyl-carrier protein]:malonyl-[acyl-carrier-protein] C-acyltransferase (decarboxylating) (EC 2.3.1.179, 2.3.1.180, 2.3.1.41, 2.3.1.85, 2.3.1.86), encoded by Psta_0246 or Psta_1590 or Psta_4243.
- H(+) + trans-Hex-2-enoyl-[acp] + NADPH <=> Hexanoyl-[acp] + NADP(+) in the intracellular. Hexanoyl-[acyl-carrier protein]:oxoacyl- and enoyl-reducing and thioester-hydrolysing) (EC 1.3.1.10, 2.3.1.85), encoded by Psta_2455 or Psta_4248.
- H(+) + trans-Oct-2-enoyl-[acp] + NADPH <=> NADP(+) + octanoyl-[acyl-carrier protein] in the intracellular. Octanoyl-[acyl-carrier protein]:malonyl-CoA C-acyltransferase(decarboxylating, oxoacyl- and enoyl-reducing and thioester-hydrolysing) (EC 1.3.1.10, 2.3.1.85), encoded by Psta_2455 or Psta_4248.
- H(+) + But-2-enoyl-[acyl-carrier protein] + NADPH <=> Butyryl-[acp] + NADP(+) in the intracellular. Butyryl-[acyl-carrier protein]:malonyl-CoA C-acyltransferase(decarboxylating, oxoacyl- and enoyl-reducing and thioester-hydrolysing) (EC 1.3.1.10), encoded by Psta_2455 or Psta_4248.
- CO(2) + 3-Oxohexanoyl-[acp] + holo-[acyl-carrier protein] <=> carboxyacetyl-[acyl-carrier protein] + Butyryl-[acp] in the intracellular. butyryl-[acyl-carrier protein]:malonyl-[acyl-carrier-protein] C-acyltransferase (decarboxylating) (EC 2.3.1.179, 2.3.1.180, 2.3.1.41, 2.3.1.85, 2.3.1.86), encoded by Psta_0246 or Psta_1590 or Psta_4243.
- H(+) + NADH(2-) + But-2-enoyl-[acyl-carrier protein] <=> Butyryl-[acp] + NAD(+) in the intracellular. Butyryl-[acyl-carrier protein]:malonyl-CoA C-acyltransferase(decarboxylating, oxoacyl- and enoyl-reducing) (EC 1.3.1.9, 2.3.1.86), encoded by Psta_2455 or Psta_4248.
- CO(2) + 3-Oxodecanoyl-[acp] + holo-[acyl-carrier protein] <=> carboxyacetyl-[acyl-carrier protein] + octanoyl-[acyl-carrier protein] in the intracellular. Octanoyl-[acyl-carrier protein]:malonyl-[acyl-carrier-protein] C-acyltransferase (decarboxylating) (EC 2.3.1.179, 2.3.1.180, 2.3.1.41, 2.3.1.85, 2.3.1.86), encoded by Psta_0246 or Psta_1590 or Psta_4243.
- CoA + carboxyacetyl-[acyl-carrier protein] <=> malonyl-CoA(5-) + holo-[acyl-carrier protein] in the intracellular. Malonyl-CoA:[acyl-carrier-protein] S-malonyltransferase (EC 2.3.1.0, 2.3.1.39, 2.3.1.85, 2.3.1.86), encoded by Psta_1725.
- H(+) + malonyl-CoA(5-) + ADP + phosphate <=> acetyl-CoA(4-) + ATP + bicarbonate in the intracellular. Acetyl-CoA:carbon-dioxide ligase (ADP-forming) (EC 6.4.1.2), encoded by Psta_1417 or Psta_4222 or Psta_4482 or Psta_4483.
- diphosphate(3-) + AMP + palmitoyl-CoA <=> palmitate + CoA + ATP in the intracellular. Palmitate:CoA ligase (AMP-forming) (EC 6.2.1.12, 6.2.1.3), encoded by Psta_2579.